Cardiolipin Biosynthesis CL(20:4(5Z,8Z,11Z,14Z)/18:2(9Z,12Z)/18:2(9Z,12Z)/14:0) (SMP0324922)

Organism: Mus musculus
Category: Metabolite Pathway / Metabolic

Summary:
Cardiolipin (CL) is an important component of the inner mitochondrial membrane where it constitutes about 20% of the total lipid composition. It is essential for the optimal function of numerous enzymes that are involved in mitochondrial energy metabolism (Wikipedia). Cardiolipin biosynthesis occurs mainly in the mitochondria, but there also exists an alternative synthesis route for CDP-diacylglycerol that takes place in the endoplasmic reticulum. This second route may supplement this pathway. All membrane-localized enzymes are coloured dark green in the image. First, dihydroxyacetone phosphate (or glycerone phosphate) from glycolysis is used by the cytosolic enzyme glycerol-3-phosphate dehydrogenase [NAD(+)] to synthesize sn-glycerol 3-phosphate. Second, the mitochondrial outer membrane enzyme glycerol-3-phosphate acyltransferase esterifies an acyl-group to the sn-1 position of sn-glycerol 3-phosphate to form 1-acyl-sn-glycerol 3-phosphate (lysophosphatidic acid or LPA). Third, the enzyme 1-acyl-sn-glycerol-3-phosphate acyltransferase converts LPA into phosphatidic acid (PA or 1,2-diacyl-sn-glycerol 3-phosphate) by esterifying an acyl-group to the sn-2 position of the glycerol backbone. PA is then transferred to the inner mitochondrial membrane to continue cardiolipin synthesis. Fourth, magnesium-dependent phosphatidate cytidylyltransferase catalyzes the conversion of PA into CDP-diacylglycerol. Fifth, CDP-diacylglycerol--glycerol-3-phosphate 3-phosphatidyltransferase synthesizes phosphatidylglycerophosphate (PGP). Sixth, phosphatidylglycerophosphatase and protein-tyrosine phosphatase dephosphorylates PGP to form phosphatidylglycerol (PG). Last, cardiolipin synthase catalyzes the synthesis of cardiolipin by transferring a phosphatidyl group from a second CDP-diacylglycerol to PG. It requires a divalent metal cation cofactor.

References:
PMID 3027100, PMID 3755721, PMID 3015943, PMID 1721057, PMID 16682971, PMID 16141072